Methane metabolism in Escherichia coli DEC14D
Subsystem of AGORA2 Escherichia coli DEC14D, a genome-scale metabolic model of Escherichia coli DEC14D, version 2.01. It holds 5 reactions and 6 genes.

- D-arabino-6-Phospho-hex-3-ulose ⇌ D-Fructose 6-phosphate in the cytosol. 6-phospho-3-hexuloisomerase (EC 5.3.1.27), encoded by WP_001149581.1 or BE27_RS04995.
- alpha,beta-Dihydroxyethyl-ThDP + formaldehyde ⇌ glycerone + H+ + Thiamine diphosphate in the cytosol. alpha,beta-Dihydroxyethyl-TPP:formaldehyde glycolaldehydetransferase, encoded by WP_000006806.1.
- formaldehyde + D-xylulose 5-phosphate(2-) ⇌ glycerone + Glyceraldehyde 3-phosphate in the cytosol. D-Xylulose-5-phosphate:formaldehyde glycolaldehydetransferase, encoded by WP_000006806.1.
- hydroxymethylglutathione + NAD+ ⇌ S-formylglutathionate(1-) + H+ + NADH in the cytosol. formaldehyde dehydrogenase (EC 1.1.1, 1.1.1.284), encoded by BE27_RS21955 or WP_000842102.1.
- S-(hydroxymethyl)glutathione(1-) + NADP+ ⇌ S-formylglutathionate(1-) + H+ + NADPH in the cytosol. S-(hydroxymethyl)glutathione:NADP+ oxidoreductase (EC 1.1.1.284), encoded by WP_000646150.1 or (WP_000842102.1 or BE27_RS21955).

Genes: WP_001149581.1, BE27_RS04995, WP_000006806.1, BE27_RS21955, WP_000842102.1, WP_000646150.1